A KEGG organism pathway
Organism: Salmonella enterica subsp. enterica serovar Enteritidis EC20090531 (Prokaryotes > Bacteria > Enterobacteria > Salmonella)
Genes are placed on KEGG's reference pathway by orthology. The organism may not use every step.

## Interactions and regulation (reference wiring, genes placed by orthology)
* Key: -> activation, -| inhibition, => induced expression, =| repressed expression, --- binding, -+- dissociation, ..> indirect effect, -/- lost interaction, ... state change.
* sopB -> 1-Phosphatidyl-1D-myo-inositol 5-phosphate

## Genes
* AU40_06100: flagellin [K02406]
* AU40_09490: EscF/YscF/HrpA family type III secretion system needle major subunit [K03221]
* AU40_15540: EscF/YscF/HrpA family type III secretion system needle major subunit [K03221]
* AU40_00105: fimbrial protein [K07345]
* AU40_00125: fimbrial protein [K07345]
* AU40_01050: fimbrial protein StiA [K07345]
* AU40_01850: fimbrial protein [K07345]
* AU40_19885: long polar fimbrial protein LpfE [K07345]
* AU40_19905: long polar fimbrial protein LpfA [K07345]
* AU40_25105: fimbrial assembly protein [K07345]
* AU40_25125: fimbrial protein SthA [K07345]
* sopB (AU40_05535): inositol phosphatase [K13085; EC 3.1.3.78]
* AU40_15585: pathogenicity island 1 effector protein SipA [K13284]
* AU40_15600: pathogenicity island 1 effector protein SipB [K13285]
* AU40_15595: pathogenicity island 1 effector protein SipC [K13286]
* AU40_15590: cell invasion protein SipD [K13287]
* AU40_15535: type III secretion system protein PrgJ [K22487]

Name of this pathway: Shigellosis - Salmonella enterica subsp. enterica serovar Enteritidis EC20090531
KEGG pathway senq05131
Class: Human Diseases > Infectious disease: bacterial
